Fatty acid activation in an organism or community that the file does not name
Subsystem of SRR9219888.asm1 (Gibbons-Lab/2021_microbiome_course_data), a genome-scale metabolic model of an organism or community that the file does not name. It holds 7 reactions and 6 genes.
The model file names no subsystems; reactions are grouped by the subsystem or pathway that their identifiers have in BiGG, VMH, KEGG or MetaCyc, so a group may be only a fragment of its pathway.

1. Fatty acid  CoA ligase  hexadecanoate (FACOAL160), EC 6.2.1.3
   ATP + CoA + Hexadecanoate (n-C16:0) → AMP + Palmitoyl-CoA (n-C16:0CoA) + Diphosphate  (cytosol)
   Genes: k141_164_3 or k141_172_17 or k141_220_22 or k141_59_112 or k141_59_6
   Rhea 30751, 30752; KEGG R01280; MetaNetX MNXR99153

2. Fatty acid  CoA ligase  hexadecenoate (FACOAL161)
   ATP + CoA + Hexadecenoate (n-C16:1) → AMP + Hexadecenoyl-CoA (n-C16:1CoA) + Diphosphate  (cytosol)
   Genes: k141_164_3 or k141_172_17 or k141_220_22 or k141_59_112 or k141_59_6
   MetaNetX MNXR99156

3. Fatty acid  CoA ligase  octadecanoate (FACOAL180), EC 6.2.1.3
   ATP + CoA + Octadecanoate (n-C18:0) → AMP + Diphosphate + Stearoyl-CoA (n-C18:0CoA)  (cytosol)
   Genes: k141_164_3 or k141_172_17 or k141_220_22 or k141_59_112
   Rhea 33615, 33616; MetaNetX MNXR99164

4. Fatty acid  CoA ligase  octadecenoate (FACOAL181)
   ATP + CoA + Octadecenoate (n-C18:1) → AMP + Octadecenoyl-CoA (n-C18:1CoA) + Diphosphate  (cytosol)
   Genes: k141_164_3 or k141_172_17 or k141_220_22 or k141_282_9 or k141_59_112 or k141_59_6
   MetaNetX MNXR99168

5. Fatty-acid--CoA ligase (FACOAL1812)
   ATP + CoA + Vaccenic acid → AMP + Diphosphate + Vaccenyl coenzyme A  (cytosol)
   Genes: k141_59_112
   MetaNetX MNXR99170

6. Linoleic acid:CoA ligase (AMP-forming) (FACOAL1821), EC 6.2.1.3
   ATP + CoA + Linoleic acid (all cis C18:2) n-6 → AMP + Linoleic coenzyme A + Diphosphate  (cytosol)
   Genes: k141_164_3 or k141_172_17 or k141_220_22 or k141_59_112
   Rhea 33651, 33652; MetaNetX MNXR99175

7. Fatty-acid--CoA ligase (octanoate) (FACOAL80), EC 6.2.1.3
   ATP + CoA + Octanoate (n-C8:0) → AMP + Octanoyl-CoA (n-C8:0CoA) + Diphosphate  (cytosol)
   Genes: k141_164_3 or k141_172_17 or k141_220_22 or k141_59_112
   Rhea 33631, 33632; MetaNetX MNXR99205

Genes: k141_164_3, k141_172_17, k141_220_22, k141_59_112, k141_59_6, k141_282_9